Pathway: Efferocytosis - Novosphingobium sp. P6W
KEGG pathway nov04148
Organism: Novosphingobium sp. P6W (Prokaryotes > Bacteria > Alphaproteobacteria > Novosphingobium)
Genes are placed on KEGG's reference pathway by orthology. The organism may not use every step.
Only part of this genome's gene assignments is listed here.
Class: Cellular Processes > Transport and catabolism

Genes
- petA (TQ38_016375): ubiquinol-cytochrome c reductase iron-sulfur subunit [K00411; EC 7.1.1.8]
- TQ38_011280: type III PLP-dependent enzyme [K01581; EC 4.1.1.17]
